# Thiamine metabolism - Serratia sp. FS14
KEGG pathway serf00730
Organism: Serratia sp. FS14 (Prokaryotes > Bacteria > Enterobacteria > Serratia)
Derived from the reference map by orthology, which does not show that the pathway is active here.
Class: Metabolism > Metabolism of cofactors and vitamins

Thiamine biosynthesis, prokaryotes, AIR (+ DXP/tyrosine) => TMP/TPP (module M00127, complete in this genome)
(1) Sulfur-carrier protein => Adenylyl-[sulfur-carrier protein]. Sulfur-carrier protein + ATP <=> Adenylyl-[sulfur-carrier protein] + Diphosphate (R07459, EC 2.7.7.73). Catalysed by sulfur carrier protein ThiS adenylyltransferase: L085_05825.
(2) Adenylyl-[sulfur-carrier protein] => Thiocarboxy-[sulfur-carrier protein]. [Enzyme]-S-sulfanylcysteine + Adenylyl-[sulfur-carrier protein] + Reduced acceptor <=> AMP + Thiocarboxy-[sulfur-carrier protein] + [Enzyme]-cysteine + Acceptor (R07461, EC 2.8.1.4). Catalysed by tRNA uracil 4-sulfurtransferase: L085_23430.
(3) New starting compound: L-Tyrosine => Iminoglycine. L-Tyrosine + S-Adenosyl-L-methionine + Reduced acceptor <=> Iminoglycine + 4-Cresol + 5'-Deoxyadenosine + L-Methionine + Acceptor (R10246, EC 4.1.99.19). Catalysed by 2-iminoacetate synthase: thiH (L085_05810).
(4) 1-Deoxy-D-xylulose 5-phosphate + Iminoglycine + Thiocarboxy-[sulfur-carrier protein] => 2-[(2R,5Z)-2-Carboxy-4-methylthiazol-5(2H)-ylidene]ethyl phosphate. 1-Deoxy-D-xylulose 5-phosphate + Iminoglycine + Thiocarboxy-[sulfur-carrier protein] <=> 2-[(2R,5Z)-2-Carboxy-4-methylthiazol-5(2H)-ylidene]ethyl phosphate + Sulfur-carrier protein + 2 H2O (R10247, EC 2.8.1.10). Catalysed by thiazole synthase: thiG (L085_05815).
(5) 2-[(2R,5Z)-2-Carboxy-4-methylthiazol-5(2H)-ylidene]ethyl phosphate => 2-(2-Carboxy-4-methylthiazol-5-yl)ethyl phosphate. Reaction R09977. No gene is listed for this step.
(6) New starting compound: Aminoimidazole ribotide => 4-Amino-2-methyl-5-(phosphooxymethyl)pyrimidine. Aminoimidazole ribotide + S-Adenosyl-L-methionine <=> 4-Amino-2-methyl-5-(phosphooxymethyl)pyrimidine + 5'-Deoxyadenosine + L-Methionine + Formate + CO (R03472, EC 4.1.99.17). Catalysed by phosphomethylpyrimidine synthase: L085_05835.
(7) 4-Amino-2-methyl-5-(phosphooxymethyl)pyrimidine => 4-Amino-5-hydroxymethyl-2-methylpyrimidine diphosphate. ATP + 4-Amino-2-methyl-5-(phosphooxymethyl)pyrimidine <=> ADP + 4-Amino-5-hydroxymethyl-2-methylpyrimidine diphosphate (R04509, EC 2.7.4.7). Catalysed by hydroxymethylpyrimidine/phosphomethylpyrimidine kinase: L085_10190.
(8) 4-Amino-5-hydroxymethyl-2-methylpyrimidine diphosphate + 2-(2-Carboxy-4-methylthiazol-5-yl)ethyl phosphate => Thiamin monophosphate. 4-Amino-5-hydroxymethyl-2-methylpyrimidine diphosphate + 2-(2-Carboxy-4-methylthiazol-5-yl)ethyl phosphate <=> Thiamin monophosphate + Diphosphate + CO2 (R10712, EC 2.5.1.3). Catalysed by thiamine-phosphate pyrophosphorylase: L085_05830.
(9) Thiamin monophosphate => Thiamin diphosphate. ATP + Thiamin monophosphate <=> ADP + Thiamin diphosphate (R00617, EC 2.7.4.16). Catalysed by thiamine-monophosphate kinase: L085_23460.

Thiamine salvage pathway, HMP/HET => TMP (module M00899, complete in this genome)
(1) 5-(2-Hydroxyethyl)-4-methylthiazole => 4-Methyl-5-(2-phosphooxyethyl)thiazole. ATP + 5-(2-Hydroxyethyl)-4-methylthiazole <=> ADP + 4-Methyl-5-(2-phosphooxyethyl)thiazole (R04448, EC 2.7.1.50). Catalysed by hydroxyethylthiazole kinase: L085_10185.
(2) New starting compound: 4-Amino-5-hydroxymethyl-2-methylpyrimidine => 4-Amino-2-methyl-5-(phosphooxymethyl)pyrimidine. ATP + 4-Amino-5-hydroxymethyl-2-methylpyrimidine <=> ADP + 4-Amino-2-methyl-5-(phosphooxymethyl)pyrimidine (R03471, EC 2.7.1.49). Catalysed by hydroxymethylpyrimidine/phosphomethylpyrimidine kinase: L085_10190.
(3) 4-Amino-2-methyl-5-(phosphooxymethyl)pyrimidine => 4-Amino-5-hydroxymethyl-2-methylpyrimidine diphosphate. Reaction R04509 (L085_10190), as in step 7 of module M00127.
(4) 4-Amino-5-hydroxymethyl-2-methylpyrimidine diphosphate + 4-Methyl-5-(2-phosphooxyethyl)thiazole => Thiamin monophosphate. 4-Amino-5-hydroxymethyl-2-methylpyrimidine diphosphate + 4-Methyl-5-(2-phosphooxyethyl)thiazole <=> Diphosphate + Thiamin monophosphate (R03223, EC 2.5.1.3). Catalysed by thiamine-phosphate pyrophosphorylase: L085_05830.

Further reactions
- Thiamin monophosphate => Thiamine. Thiamin monophosphate + H2O <=> Thiamine + Orthophosphate (R02135, EC 3.1.3.1, 3.1.3.100). Catalysed by alkaline phosphatase: L085_06990, L085_20930; ribosome biogenesis GTPase / thiamine phosphate phosphatase: L085_02265.
- Thiamin diphosphate => Thiamin monophosphate. Thiamin diphosphate + H2O <=> Thiamin monophosphate + Orthophosphate (R00615, EC 3.6.1.-). Catalysed by ribosome biogenesis GTPase / thiamine phosphate phosphatase: L085_02265.
- Thiamin diphosphate => Thiamin triphosphate. Thiamin diphosphate + ADP <=> Thiamin triphosphate + AMP (R11319, EC 2.7.4.3). Catalysed by adenylate kinase: adk (L085_23160).
- Thiamine => 4-Amino-5-hydroxymethyl-2-methylpyrimidine + 5-(2-Hydroxyethyl)-4-methylthiazole. Thiamine + H2O <=> 4-Amino-5-hydroxymethyl-2-methylpyrimidine + 5-(2-Hydroxyethyl)-4-methylthiazole + H+ (R02133, EC 3.5.99.2). Catalysed by thiaminase (transcriptional activator TenA): L085_12735.
- Thiamine => Thiamin monophosphate. ATP + Thiamine <=> ADP + Thiamin monophosphate (R02134, EC 2.7.1.89). Catalysed by thiamine kinase: L085_19095.
- 4-Amino-5-aminomethyl-2-methylpyrimidine => 4-Amino-5-hydroxymethyl-2-methylpyrimidine. 4-Amino-5-aminomethyl-2-methylpyrimidine + H2O <=> 4-Amino-5-hydroxymethyl-2-methylpyrimidine + Ammonia (R09993, EC 3.5.99.2). Catalysed by thiaminase (transcriptional activator TenA): L085_12735.
- D-Glyceraldehyde 3-phosphate + Pyruvate => 1-Deoxy-D-xylulose 5-phosphate. Pyruvate + D-Glyceraldehyde 3-phosphate <=> 1-Deoxy-D-xylulose 5-phosphate + CO2 (R05636, EC 2.2.1.7). Catalysed by 1-deoxy-D-xylulose-5-phosphate synthase: L085_13545, L085_23445.
- [Enzyme]-cysteine + L-Cysteine => [Enzyme]-S-sulfanylcysteine. [Enzyme]-cysteine + L-Cysteine <=> [Enzyme]-S-sulfanylcysteine + L-Alanine (R07460, EC 2.8.1.7). Catalysed by cysteine desulfurase: L085_09960.

Modules complete in this genome
- Thiamine biosynthesis, prokaryotes, AIR (+ DXP/tyrosine) => TMP/TPP (M00127)
- Thiamine salvage pathway, HMP/HET => TMP (M00899)
